AGORA2 Escherichia coli O145 H28 str 4865 96: Urea cycle
Organism: Escherichia coli O145 H28 str 4865 96
7 reactions and 9 genes.

reaction | equation | compartment | EC | gene rule | PMID
ACGS: N-acetylglutamate synthase | Acetyl-CoA + L-glutamate => N-acetyl-L-glutamate(2-) + CoA + H+ | cytosol | 2.3.1.1 | 1078035.3.3009_1.peg | -
ACODAr: Acetylornithine deacetylase, reversible | N(2)-acetyl-L-ornithine + H2O <=> Acetate + Ornithine | cytosol | 3.5.1.14, 3.5.1.16 | 1078035.3.1668_10.peg or 1078035.3.247_8.peg or 1078035.3.2898_14.peg or 1078035.3.5083_14.peg | -
OCBT: ornithine carbamoyltransferase | Carbamoyl phosphate + Ornithine <=> L-citrulline + H+ + phosphate | cytosol | 2.1.3.3 | 1078035.3.2343_21.peg | -
ORNDC: Ornithine Decarboxylase | H+ + Ornithine => CO2 + Putrescine | cytosol | 4.1.1.17 | DC23_RS09315 | -
SPMS: Spermidine Synthase | S-Adenosylmethioninamine + Putrescine => 5-Methylthioadenosine + H+ + Spermidine | cytosol | 2.5.1.16 | DC23_RS20140 | -
AGPR: N-acetyl-g-glutamyl-phosphate reductase | 2-acetamido-5-oxopentanoate + NADP+ + phosphate <=> N-acetyl-L-gamma-glutamyl phosphate(3-) + H+ + NADPH | cytosol | 1.2.1.38 | 1078035.3.2416_5.peg | -
G5SADs: L-Glutamate 5-Semialdehyde Dehydratase (Spontaneous) | L-Glutamate 5-semialdehyde => 1-Pyrroline-5-carboxylate + H2O + H+ | cytosol | - | - | -

Genes: 1078035.3.3009_1.peg, 1078035.3.1668_10.peg, 1078035.3.247_8.peg, 1078035.3.2898_14.peg, 1078035.3.5083_14.peg, 1078035.3.2416_5.peg, 1078035.3.2343_21.peg, DC23_RS09315, DC23_RS20140